One subsystem of PS_utrecht_gapfilled_RCH2-TRHL (NJPBioInfoProjects/bf768_final_project_psimiae_database), a genome-scale metabolic model of an organism or community that the file does not name: 3 reactions.
The model file names no subsystems; reactions are grouped by the subsystem or pathway that their identifiers have in BiGG, VMH, KEGG or MetaCyc, so a group may be only a fragment of its pathway.

- Malonyl-CoA + 3 H+ + Palmitate + 2 NADPH => CO2 + ocdca + H2O + CoA + 2 NADP in the cytosol. fatty acid synthase (n-C18:0), no gene assigned. MetaNetX MNXR99402.
- H+ + ocdca + 2-Acyl-sn-glycero-3-phosphoethanolamine (n-C18:0) => phosphatidylethanolamine dioctadecanoyl + H2O in the cytosol. Phospholipase A1 (phosphatidylethanolamine, n-C18:0) (periplasm) (EC 3.1.1.32), no gene assigned. MetaNetX MNXR102979.
- PPi + AMP + 6 FADH2 + 8 Acetyl-CoA + 7 NADH + 2 H+ => hexadecenoate + 6 FAD + 8 CoA + ATP + 7 H2O + 7 NAD in the cytosol. Fatty acid oxidation (n-C16:1), no gene assigned. MetaNetX MNXR136380.

Subsystem: Fatty Acid Metabolism